Fatty acid synthesis in Listeria monocytogenes
Subsystem of Listeria_monocytogenes_Finland_1988 (opencobra/cobratoolbox), a genome-scale metabolic model of Listeria monocytogenes. It holds 132 reactions and 8 genes.

reaction | equation | compartment | EC | gene rule | PMID
3OAS2M3: 2-methylpropionyl-ACPmalonyl-[acyl-carrier-protein] C-acyltransferase (decarboxylating) | H+ + Malonyl-[acyl-carrier protein] + 2-methylpropionyl-ACP,isobutyryl-ACP → acyl carrier protein + CO2 + 4-methyl-3-oxo-pentanoyl-ACP | cytosol | - | 393127.9.peg.2227 and 393127.9.peg.2226 | -
3OAR4M5: 4-methyl-3-oxo-pentanoyl-ACPNADP+ oxidoreductase | H+ + NADPH + 4-methyl-3-oxo-pentanoyl-ACP ⇌ NADP+ + 4-methyl-3-hydroxy-pentanoyl-ACP | cytosol | - | 393127.9.peg.1400 or 393127.9.peg.1824 or 393127.9.peg.358 | -
3HAD4M5: 4-methyl-3-hydroxy-pentanoyl-ACP hydro-lyase | 4-methyl-3-hydroxy-pentanoyl-ACP → H2O + 4-methyl-trans-pent-2-enoyl-ACP | cytosol | - | 393127.9.peg.2491 | -
EAR4M5: 4mtpent2eACP[c][e]:nad[c]P+ oxidoreductase (A-specific) | H+ + NADPH + 4-methyl-trans-pent-2-enoyl-ACP → NADP+ + 4-methyl-pentanoyl-ACP | cytosol | - | 393127.9.peg.1701 | -
3OAS4M5: 4-methyl-pentanoyl-ACPmalonyl-[acyl-carrier-protein] C-acyltransferase (decarboxylating) | H+ + Malonyl-[acyl-carrier protein] + 4-methyl-pentanoyl-ACP → acyl carrier protein + CO2 + 6-methyl-3-oxo-heptanoyl-ACP | cytosol | - | 393127.9.peg.2227 and 393127.9.peg.2226 | -
3OAR6M7: 6-methyl-3-oxo-heptanoyl-ACPNADP+ oxidoreductase | H+ + NADPH + 6-methyl-3-oxo-heptanoyl-ACP ⇌ NADP+ + 6-methyl-3-hydroxy-heptanoyl-ACP | cytosol | - | 393127.9.peg.1400 or 393127.9.peg.1824 or 393127.9.peg.358 | -
3HAD6M7: 6-methyl-3-hydroxy-heptanoyl-ACP hydro-lyase | 6-methyl-3-hydroxy-heptanoyl-ACP → H2O + 6-methyl-trans-hept-2-enoyl-ACP | cytosol | - | 393127.9.peg.2491 | -
EAR6M7: 6mthept2eACP[c][e]:nad[c]P+ oxidoreductase (A-specific) | H+ + NADPH + 6-methyl-trans-hept-2-enoyl-ACP → NADP+ + 6-methyl-heptanoyl-ACP | cytosol | - | 393127.9.peg.1701 | -
3OAS6M7: 6-methyl-heptanoyl-ACPmalonyl-[acyl-carrier-protein] C-acyltransferase (decarboxylating) | H+ + Malonyl-[acyl-carrier protein] + 6-methyl-heptanoyl-ACP → acyl carrier protein + CO2 + 8-methyl-3-oxo-nonanoyl-ACP | cytosol | - | 393127.9.peg.2227 and 393127.9.peg.2226 | -
3OAR8M9: 8-methyl-3-oxo-nonanoyl-ACPNADP+ oxidoreductase | H+ + NADPH + 8-methyl-3-oxo-nonanoyl-ACP ⇌ NADP+ + 8-methyl-3-hydroxy-nonanoyl-ACP | cytosol | - | 393127.9.peg.1400 or 393127.9.peg.1824 or 393127.9.peg.358 | -
3HAD8M9: 8-methyl-3-hydroxy-nonanoyl-ACP hydro-lyase | 8-methyl-3-hydroxy-nonanoyl-ACP → H2O + 8-methyl-trans-non-2-enoyl-ACP | cytosol | - | 393127.9.peg.2491 | -
EAR8M9: 8mtnon2eACP[c][e]:nad[c]P+ oxidoreductase (A-specific) | H+ + NADPH + 8-methyl-trans-non-2-enoyl-ACP → NADP+ + 8-methyl-nonanoyl-ACP | cytosol | - | 393127.9.peg.1701 | -
3OAS8M9: 8-methyl-nonanoyl-ACPmalonyl-[acyl-carrier-protein] C-acyltransferase (decarboxylating) | H+ + Malonyl-[acyl-carrier protein] + 8-methyl-nonanoyl-ACP → acyl carrier protein + CO2 + 10-methyl-3-oxo-undecanoyl-ACP | cytosol | - | 393127.9.peg.2227 and 393127.9.peg.2226 | -
3OAR10M11: 10-methyl-3-oxo-undecanoyl-ACPNADP+ oxidoreductase | H+ + NADPH + 10-methyl-3-oxo-undecanoyl-ACP ⇌ NADP+ + 10-methyl-3-hydroxy-undecanoyl-ACP | cytosol | - | 393127.9.peg.1400 or 393127.9.peg.1824 or 393127.9.peg.358 | -
3HAD10M11: 10-methyl-3-hydroxy-undecanoyl-ACP hydro-lyase | 10-methyl-3-hydroxy-undecanoyl-ACP → H2O + 10-methyl-trans-undec-2-enoyl-ACP | cytosol | - | 393127.9.peg.2491 | -
EAR10M11: 10mtundec2eACP[c][e]:nad[c]P+ oxidoreductase (A-specific) | H+ + NADPH + 10-methyl-trans-undec-2-enoyl-ACP → NADP+ + 10-methyl-undecanoyl-ACP | cytosol | - | 393127.9.peg.1701 | -
3OAS10M11: 10-methyl-undecanoyl-ACPmalonyl-[acyl-carrier-protein] C-acyltransferase (decarboxylating) | H+ + Malonyl-[acyl-carrier protein] + 10-methyl-undecanoyl-ACP → acyl carrier protein + CO2 + 12-methyl-3-oxo-tridecanoyl-ACP | cytosol | - | 393127.9.peg.2227 and 393127.9.peg.2226 | -
3OAR12M13: 12-methyl-3-oxo-tridecanoyl-ACPNADP+ oxidoreductase | H+ + NADPH + 12-methyl-3-oxo-tridecanoyl-ACP ⇌ NADP+ + 12-methyl-3-hydroxy-tridecanoyl-ACP | cytosol | - | 393127.9.peg.1400 or 393127.9.peg.1824 or 393127.9.peg.358 | -
3HAD12M13: 12-methyl-3-hydroxy-tridecanoyl-ACP hydro-lyase | 12-methyl-3-hydroxy-tridecanoyl-ACP → H2O + 12-methyl-trans-tridec-2-enoyl-ACP | cytosol | - | 393127.9.peg.2491 | -
EAR12M13: 12mttritec2eACP[c][e]:nad[c]P+ oxidoreductase (A-specific) | H+ + NADPH + 12-methyl-trans-tridec-2-enoyl-ACP → NADP+ + 12-methyl-tridecanoyl-ACP | cytosol | - | 393127.9.peg.1701 | -
3OAS12M13: 12-methyl-tridecanoyl-ACPmalonyl-[acyl-carrier-protein] C-acyltransferase (decarboxylating) | H+ + Malonyl-[acyl-carrier protein] + 12-methyl-tridecanoyl-ACP → acyl carrier protein + CO2 + 14-methyl-3-oxo-pentadecanoyl-ACP | cytosol | - | 393127.9.peg.2227 and 393127.9.peg.2226 | -
3OAR14M15: 14-methyl-3-oxo-pentadecanoyl-ACPNADP+ oxidoreductase | H+ + NADPH + 14-methyl-3-oxo-pentadecanoyl-ACP ⇌ NADP+ + 14-methyl-3-hydroxy-pentadecanoyl-ACP | cytosol | - | 393127.9.peg.1400 or 393127.9.peg.1824 or 393127.9.peg.358 | -
3HAD14M15: 14-methyl-3-hydroxy-pentadecanoyl-ACP hydro-lyase | 14-methyl-3-hydroxy-pentadecanoyl-ACP → H2O + 14-methyl-trans-pentadec-2-enoyl-ACP | cytosol | - | 393127.9.peg.2491 | -
EAR14M15: 14mtpentdec2eACP[c][e]:nad[c]P+ oxidoreductase (A-specific) | H+ + NADPH + 14-methyl-trans-pentadec-2-enoyl-ACP → NADP+ + 14-methyl-pentadecanoyl-ACP | cytosol | - | 393127.9.peg.1701 | -
EAR14M15x: 14-methyl-trans-pentadec-2-enoyl-ACPNAD+ oxidoreductase (A-specific) | H+ + 14-methyl-trans-pentadec-2-enoyl-ACP + NADH → NAD+ + 14-methyl-pentadecanoyl-ACP | cytosol | - | 393127.9.peg.980 | -
AACPS7: acyl-[acyl-carrier-protein] synthetase  (n-C12:0) | acyl carrier protein + ATP + laurate → Dodecanoyl-ACP (n-C12:0ACP) + AMP + Diphosphate | cytosol | 6.2.1. | - | -
3OAS140: 3-oxoacyl-[acyl-carrier-protein] synthase (n-C14:0) | H+ + Malonyl-[acyl-carrier protein] + Dodecanoyl-ACP (n-C12:0ACP) → acyl carrier protein + CO2 + 3-Oxotetradecanoyl-[acyl-carrier protein] | cytosol | 2.3.1.86 | 393127.9.peg.2227 and 393127.9.peg.2226 | -
3OAR140: 3-oxoacyl-[acyl-carrier-protein] reductase (n-C14:0) | H+ + NADPH + 3-Oxotetradecanoyl-[acyl-carrier protein] ⇌ NADP+ + (R)-3-Hydroxytetradecanoyl-[acyl-carrier protein] | cytosol | 1.1.1.100, 2.3.1.-, 2.3.1.85 | 393127.9.peg.1400 or 393127.9.peg.1824 or 393127.9.peg.358 | -
3HAD140: 3-hydroxyacyl-[acyl-carrier-protein] dehydratase (n-C14:0) | (R)-3-Hydroxytetradecanoyl-[acyl-carrier protein] → H2O + trans-Tetradec-2-enoyl-[acyl-carrier protein] | cytosol | 2.3.1.-, 2.3.1.85, 2.3.1.86 | 393127.9.peg.2491 | -
EAR140x: enoyl-[acyl-carrier-protein] reductase (NADH) (n-C14:0) | H+ + trans-Tetradec-2-enoyl-[acyl-carrier protein] + NADH → Myristoyl-ACP (n-C14:0ACP) + NAD+ | cytosol | 2.3.1.- | 393127.9.peg.980 | -
3OAS160: 3-oxoacyl-[acyl-carrier-protein] synthase (n-C16:0) | H+ + Malonyl-[acyl-carrier protein] + Myristoyl-ACP (n-C14:0ACP) → acyl carrier protein + CO2 + 3-Oxohexadecanoyl-[acyl-carrier protein] | cytosol | 2.3.1.86 | 393127.9.peg.2227 and 393127.9.peg.2226 | -
3OAR160: 3-oxoacyl-[acyl-carrier-protein] reductase (n-C16:0) | H+ + NADPH + 3-Oxohexadecanoyl-[acyl-carrier protein] ⇌ NADP+ + R-3-hydroxypalmitoyl-[acyl-carrier protein] | cytosol | 1.1.1.100, 2.3.1.-, 2.3.1.85 | 393127.9.peg.1400 or 393127.9.peg.1824 or 393127.9.peg.358 | -
3HAD160: 3-hydroxyacyl-[acyl-carrier-protein] dehydratase (n-C16:0) | R-3-hydroxypalmitoyl-[acyl-carrier protein] → H2O + trans-Hexadec-2-enoyl-[acyl-carrier protein] | cytosol | 2.3.1.-, 2.3.1.85, 2.3.1.86 | 393127.9.peg.2491 | -
EAR160x: enoyl-[acyl-carrier-protein] reductase (NADH) (n-C16:0) | H+ + trans-Hexadec-2-enoyl-[acyl-carrier protein] + NADH → Palmitoyl-ACP (n-C16:0ACP) + NAD+ | cytosol | 1.3.1.9 | 393127.9.peg.980 | -
3OAS180: 3-oxoacyl-[acyl-carrier-protein] synthase (n-C18:0) | H+ + Malonyl-[acyl-carrier protein] + Palmitoyl-ACP (n-C16:0ACP) → acyl carrier protein + CO2 + 3-Oxooctadecanoyl-[acyl-carrier protein] | cytosol | 2.3.1.41 | 393127.9.peg.2227 and 393127.9.peg.2226 | -
3OAR180: 3-oxoacyl-[acyl-carrier-protein] reductase (n-C18:0) | H+ + NADPH + 3-Oxooctadecanoyl-[acyl-carrier protein] ⇌ NADP+ + (R)-3-Hydroxyoctadecanoyl-[acyl-carrier protein] | cytosol | 1.1.1.100 | 393127.9.peg.1400 or 393127.9.peg.1824 or 393127.9.peg.358 | -
3HAD180: 3-hydroxyacyl-[acyl-carrier-protein] dehydratase (n-C18:0) | (R)-3-Hydroxyoctadecanoyl-[acyl-carrier protein] → H2O + trans-octadec-2-enoyl-[acyl-carrier protein] | cytosol | 2.3.1.-, 4.2.1.-, 4.2.1.61 | 393127.9.peg.2491 | -
EAR180x: enoyl-[acyl-carrier-protein] reductase (NADH) (n-C18:0) | H+ + trans-octadec-2-enoyl-[acyl-carrier protein] + NADH → NAD+ + Octadecanoyl-ACP (n-C18:0ACP) | cytosol | 1.3.1.9 | 393127.9.peg.980 | -
EAR180y: enoyl-[acyl-carrier-protein] reductase (NADPH) (n-C18:0) | H+ + NADPH + trans-octadec-2-enoyl-[acyl-carrier protein] → NADP+ + Octadecanoyl-ACP (n-C18:0ACP) | cytosol | 1.3.1.10 | 393127.9.peg.1701 | -
EAR160y: enoyl-[acyl-carrier-protein] reductase (NADPH) (n-C16:0) | H+ + NADPH + trans-Hexadec-2-enoyl-[acyl-carrier protein] → NADP+ + Palmitoyl-ACP (n-C16:0ACP) | cytosol | 1.3.1.10 | 393127.9.peg.1701 | -
KAS_HP: 3-hydroxy-palmetoyl-ACP synthesis | 2 H+ + NADPH + Malonyl-[acyl-carrier protein] + Myristoyl-ACP (n-C14:0ACP) → NADP+ + acyl carrier protein + R-3-hydroxypalmitoyl-[acyl-carrier protein] + CO2 | cytosol | - | - | -
EAR140y: enoyl-[acyl-carrier-protein] reductase (NADPH) (n-C14:0) | H+ + NADPH + trans-Tetradec-2-enoyl-[acyl-carrier protein] → NADP+ + Myristoyl-ACP (n-C14:0ACP) | cytosol | 2.3.1.86 | 393127.9.peg.1701 | -
EAR12M13x: 12-methyl-trans-tridec-2-enoyl-ACPNAD+ oxidoreductase (A-specific) | H+ + 12-methyl-trans-tridec-2-enoyl-ACP + NADH → 12-methyl-tridecanoyl-ACP + NAD+ | cytosol | - | 393127.9.peg.980 | -
EAR10M11x: 10-methyl-trans-undec-2-enoyl-ACPNAD+ oxidoreductase (A-specific) | H+ + 10-methyl-trans-undec-2-enoyl-ACP + NADH → 10-methyl-undecanoyl-ACP + NAD+ | cytosol | - | 393127.9.peg.980 | -
EAR8M9x: 8-methyl-trans-non-2-enoyl-ACPNAD+ oxidoreductase (A-specific) | H+ + 8-methyl-trans-non-2-enoyl-ACP + NADH → 8-methyl-nonanoyl-ACP + NAD+ | cytosol | - | 393127.9.peg.980 | -
EAR6M7x: 6-methyl-trans-hept-2-enoyl-ACPNAD+ oxidoreductase (A-specific) | H+ + 6-methyl-trans-hept-2-enoyl-ACP + NADH → 6-methyl-heptanoyl-ACP + NAD+ | cytosol | - | 393127.9.peg.980 | -
EAR4M5x: 4-methyl-trans-pent-2-enoyl-ACPNAD+ oxidoreductase (A-specific) | H+ + 4-methyl-trans-pent-2-enoyl-ACP + NADH → 4-methyl-pentanoyl-ACP + NAD+ | cytosol | - | 393127.9.peg.980 | -
3OAS3M4: 3-methylbutanoyl-ACPmalonyl-[acyl-carrier-protein] C-acyltransferase (decarboxylating) | H+ + Malonyl-[acyl-carrier protein] + 3-methylbutanoyl-ACP,isovaleryl-ACP → acyl carrier protein + CO2 + 5-methyl-3-oxo-hexanoyl-ACP | cytosol | - | 393127.9.peg.2227 and 393127.9.peg.2226 | -
3OAR5M6: 5-methyl-3-oxo-hexanoyl-ACPNADP+ oxidoreductase | H+ + NADPH + 5-methyl-3-oxo-hexanoyl-ACP ⇌ NADP+ + 5-methyl-3-hydroxy-hexanoyl-ACP | cytosol | - | 393127.9.peg.1400 or 393127.9.peg.1824 or 393127.9.peg.358 | -
3HAD5M6: 5-methyl-3-hydroxy-hexanoyl-ACP hydro-lyase | 5-methyl-3-hydroxy-hexanoyl-ACP → H2O + 5-methyl-trans-hex-2-enoyl-ACP | cytosol | - | 393127.9.peg.2491 | -
EAR5M6: 5mthex2eACP[c][e]:nad[c]P+ oxidoreductase (A-specific) | H+ + NADPH + 5-methyl-trans-hex-2-enoyl-ACP → NADP+ + 5-methyl-hexanoyl-ACP | cytosol | - | 393127.9.peg.1701 | -
3OAS5M6: 5-methyl-hexanoyl-ACPmalonyl-[acyl-carrier-protein] C-acyltransferase (decarboxylating) | H+ + Malonyl-[acyl-carrier protein] + 5-methyl-hexanoyl-ACP → acyl carrier protein + CO2 + 7-methyl-3-oxo-octanoyl-ACP | cytosol | - | 393127.9.peg.2227 and 393127.9.peg.2226 | -
3OAR7M8: 7-methyl-3-oxo-octanoyl-ACPNADP+ oxidoreductase | H+ + NADPH + 7-methyl-3-oxo-octanoyl-ACP ⇌ NADP+ + 7-methyl-3-hydroxy-octanoyl-ACP | cytosol | - | 393127.9.peg.1400 or 393127.9.peg.1824 or 393127.9.peg.358 | -
3HAD7M8: 7-methyl-3-hydroxy-octanoyl-ACP hydro-lyase | 7-methyl-3-hydroxy-octanoyl-ACP → H2O + 7-methyl-trans-oct-2-enoyl-ACP | cytosol | - | 393127.9.peg.2491 | -
EAR7M8: 7mtoct2eACP[c][e]:nad[c]P+ oxidoreductase (A-specific) | H+ + NADPH + 7-methyl-trans-oct-2-enoyl-ACP → NADP+ + 7-methyl-octanoyl-ACP | cytosol | - | 393127.9.peg.1701 | -
3OAS7M8: 7-methyl-octanoyl-ACPmalonyl-[acyl-carrier-protein] C-acyltransferase (decarboxylating) | H+ + Malonyl-[acyl-carrier protein] + 7-methyl-octanoyl-ACP → acyl carrier protein + CO2 + 9-methyl-3-oxo-decanoyl-ACP | cytosol | - | 393127.9.peg.2227 and 393127.9.peg.2226 | -
3OAR9M10: 9-methyl-3-oxo-decanoyl-ACPNADP+ oxidoreductase | H+ + NADPH + 9-methyl-3-oxo-decanoyl-ACP ⇌ NADP+ + 9-methyl-3-hydroxy-decanoyl-ACP | cytosol | - | 393127.9.peg.1400 or 393127.9.peg.1824 or 393127.9.peg.358 | -
3HAD9M10: 9-methyl-3-hydroxy-decanoyl-ACP hydro-lyase | 9-methyl-3-hydroxy-decanoyl-ACP → H2O + 9-methyl-trans-dec-2-enoyl-ACP | cytosol | - | 393127.9.peg.2491 | -
EAR9M10: 9mtdec2eACP[c][e]:nad[c]P+ oxidoreductase (A-specific | H+ + NADPH + 9-methyl-trans-dec-2-enoyl-ACP → NADP+ + 9-methyl-decanoyl-ACP | cytosol | - | 393127.9.peg.1701 | -
3OAS9M10: 9-methyl-decanoyl-ACPmalonyl-[acyl-carrier-protein] C-acyltransferase (decarboxylating) | H+ + Malonyl-[acyl-carrier protein] + 9-methyl-decanoyl-ACP → acyl carrier protein + CO2 + 11-methyl-3-oxo-dodecanoyl-ACP | cytosol | - | 393127.9.peg.2227 and 393127.9.peg.2226 | -
3OAR11M12: 11-methyl-3-oxo-dodecanoyl-ACPNADP+ oxidoreductase | H+ + NADPH + 11-methyl-3-oxo-dodecanoyl-ACP ⇌ NADP+ + 11-methyl-3-hydroxy-dodecanoyl-ACP | cytosol | - | 393127.9.peg.1400 or 393127.9.peg.1824 or 393127.9.peg.358 | -
3HAD11M12: 11-methyl-3-hydroxy-dodecanoyl-ACP hydro-lyase | 11-methyl-3-hydroxy-dodecanoyl-ACP → H2O + 11-methyl-trans-dodec-2-enoyl-ACP | cytosol | - | 393127.9.peg.2491 | -
EAR11M12: 11mtddec2eACP[c][e]:nad[c]P+ oxidoreductase (A-specific) | H+ + NADPH + 11-methyl-trans-dodec-2-enoyl-ACP → NADP+ + 11-methyl-dodecanoyl-ACP | cytosol | - | 393127.9.peg.1701 | -
3OAS11M12: 11-methyl-dodecanoyl-ACPmalonyl-[acyl-carrier-protein] C-acyltransferase (decarboxylating) | H+ + Malonyl-[acyl-carrier protein] + 11-methyl-dodecanoyl-ACP → acyl carrier protein + CO2 + 13-methyl-3-oxo-tetra-decanoyl-ACP | cytosol | - | 393127.9.peg.2227 and 393127.9.peg.2226 | -
3OAR13M14: 13-methyl-3-oxo-tetra-decanoyl-ACPNADP+ oxidoreductase | H+ + NADPH + 13-methyl-3-oxo-tetra-decanoyl-ACP ⇌ NADP+ + 13-methyl-3-hydroxy-tetra-decanoyl-ACP | cytosol | - | 393127.9.peg.1400 or 393127.9.peg.1824 or 393127.9.peg.358 | -
3HAD13M14: 13-methyl-3-hydroxy-tetra-decanoyl-ACP hydro-lyase | 13-methyl-3-hydroxy-tetra-decanoyl-ACP → H2O + 13-methyl-trans-tetra-dec-2-enoyl-ACP | cytosol | - | 393127.9.peg.2491 | -
EAR13M14: 13mtmrs2eACP[c][e]:nad[c]P+ oxidoreductase (A-specific) | H+ + NADPH + 13-methyl-trans-tetra-dec-2-enoyl-ACP → NADP+ + 13-methyl-tetra-decanoyl-ACP | cytosol | - | 393127.9.peg.1701 | -
3OAS13M14: 13-methyl-tetra-decanoyl-ACPmalonyl-[acyl-carrier-protein] C-acyltransferase (decarboxylating) | H+ + Malonyl-[acyl-carrier protein] + 13-methyl-tetra-decanoyl-ACP → acyl carrier protein + CO2 + 15-methyl-3-oxo-hexa-decanoyl-ACP | cytosol | - | 393127.9.peg.2227 and 393127.9.peg.2226 | -
3OAR15M16: 15-methyl-3-oxo-hexa-decanoyl-ACPNADP+ oxidoreductase | H+ + NADPH + 15-methyl-3-oxo-hexa-decanoyl-ACP ⇌ NADP+ + 15-methyl-3-hydroxy-hexa-decanoyl-ACP | cytosol | - | 393127.9.peg.1400 or 393127.9.peg.1824 or 393127.9.peg.358 | -
3HAD15M16: 15-methyl-3-hydroxy-hexa-decanoyl-ACP hydro-lyase | 15-methyl-3-hydroxy-hexa-decanoyl-ACP → H2O + 15-methyl-trans-hexa-dec-2-enoyl-ACP | cytosol | - | 393127.9.peg.2491 | -
EAR15M16: 15mtpalm2eACP[c][e]:nad[c]P+ oxidoreductase (A-specific) | H+ + NADPH + 15-methyl-trans-hexa-dec-2-enoyl-ACP → NADP+ + 15-methyl-hexa-decanoyl-ACP | cytosol | - | 393127.9.peg.1701 | -
EAR15M16x: 15-methyl-trans-hexa-dec-2-enoyl-ACPNAD+ oxidoreductase (A-specific) | H+ + 15-methyl-trans-hexa-dec-2-enoyl-ACP + NADH → NAD+ + 15-methyl-hexa-decanoyl-ACP | cytosol | - | 393127.9.peg.980 | -
EAR13M14x: 13-methyl-trans-tetra-dec-2-enoyl-ACPNAD+ oxidoreductase (A-specific) | H+ + 13-methyl-trans-tetra-dec-2-enoyl-ACP + NADH → 13-methyl-tetra-decanoyl-ACP + NAD+ | cytosol | - | 393127.9.peg.980 | -
EAR11M12x: 11-methyl-trans-dodec-2-enoyl-ACPNAD+ oxidoreductase (A-specific) | H+ + 11-methyl-trans-dodec-2-enoyl-ACP + NADH → 11-methyl-dodecanoyl-ACP + NAD+ | cytosol | - | 393127.9.peg.980 | -
EAR9M10x: 9-methyl-trans-dec-2-enoyl-ACPNAD+ oxidoreductase (A-specific) | H+ + 9-methyl-trans-dec-2-enoyl-ACP + NADH → 9-methyl-decanoyl-ACP + NAD+ | cytosol | - | 393127.9.peg.980 | -
EAR7M8x: 7-methyl-trans-oct-2-enoyl-ACPNAD+ oxidoreductase (A-specific) | H+ + 7-methyl-trans-oct-2-enoyl-ACP + NADH → 7-methyl-octanoyl-ACP + NAD+ | cytosol | - | 393127.9.peg.980 | -
EAR5M6x: 5-methyl-trans-hex-2-enoyl-ACPNAD+ oxidoreductase (A-specific) | H+ + 5-methyl-trans-hex-2-enoyl-ACP + NADH → 5-methyl-hexanoyl-ACP + NAD+ | cytosol | - | 393127.9.peg.980 | -
3OAS4M3O6: 4-methyl-3-oxo-hexanoyl-ACPmalonyl-[acyl-carrier-protein] C-acyltransferase (decarboxylating) | H+ + 2-methylbutanoyl-ACP,2-methylbutyryl-ACP + Malonyl-[acyl-carrier protein] → acyl carrier protein + CO2 + 4-methyl-3-oxo-hexanoyl-ACP | cytosol | - | 393127.9.peg.2227 and 393127.9.peg.2226 | -
3OAR4M6: 4-methyl-3-oxo-hexanoyl-ACPNADP+ oxidoreductase | H+ + NADPH + 4-methyl-3-oxo-hexanoyl-ACP ⇌ NADP+ + 4-methyl-3-hydroxy-hexanoyl-ACP | cytosol | - | 393127.9.peg.1400 or 393127.9.peg.1824 or 393127.9.peg.358 | -
3HAD4M6: 4-methyl-3-hydroxy-hexanoyl-ACP hydro-lyase | 4-methyl-3-hydroxy-hexanoyl-ACP → H2O + 4-methyl-trans-hex-2-enoyl-ACP | cytosol | - | 393127.9.peg.2491 | -
EAR4M6: 4mthex2eACP[c][e]:nad[c]P+ oxidoreductase (A-specific) | H+ + NADPH + 4-methyl-trans-hex-2-enoyl-ACP → NADP+ + 4-methyl-hexanoyl-ACP | cytosol | - | 393127.9.peg.1701 | -
3OAS4M6: 4-methyl-hexanoyl-ACPmalonyl-[acyl-carrier-protein] C-acyltransferase (decarboxylating) | H+ + Malonyl-[acyl-carrier protein] + 4-methyl-hexanoyl-ACP → acyl carrier protein + CO2 + 6-methyl-3-oxo-octanoyl-ACP | cytosol | - | 393127.9.peg.2227 and 393127.9.peg.2226 | -
3OAR6M8: 6-methyl-3-oxo-octanoyl-ACPNADP+ oxidoreductase | H+ + NADPH + 6-methyl-3-oxo-octanoyl-ACP ⇌ NADP+ + 6-methyl-3-hydroxy-octanoyl-ACP | cytosol | - | 393127.9.peg.1400 or 393127.9.peg.1824 or 393127.9.peg.358 | -
3HAD6M8: 6-methyl-3-hydroxy-octanoyl-ACP hydro-lyase | 6-methyl-3-hydroxy-octanoyl-ACP → H2O + 6-methyl-trans-oct-2-enoyl-ACP | cytosol | - | 393127.9.peg.2491 | -
EAR6M8: 6mtoct2eACP[c][e]:nad[c]P+ oxidoreductase (A-specific) | H+ + NADPH + 6-methyl-trans-oct-2-enoyl-ACP → NADP+ + 6-methyl-octanoyl-ACP | cytosol | - | 393127.9.peg.1701 | -
3OAS6M8: 6-methyl-octanoyl-ACPmalonyl-[acyl-carrier-protein] C-acyltransferase (decarboxylating) | H+ + Malonyl-[acyl-carrier protein] + 6-methyl-octanoyl-ACP → acyl carrier protein + CO2 + 8-methyl-3-oxo-decanoyl-ACP | cytosol | - | 393127.9.peg.2227 and 393127.9.peg.2226 | -
3OAR8M10: 8-methyl-3-oxo-decanoyl-ACPNADP+ oxidoreductase | H+ + NADPH + 8-methyl-3-oxo-decanoyl-ACP ⇌ NADP+ + 8-methyl-3-hydroxy-decanoyl-ACP | cytosol | - | 393127.9.peg.1400 or 393127.9.peg.1824 or 393127.9.peg.358 | -
3HAD8M10: 8-methyl-3-hydroxy-decanoyl-ACP hydro-lyase | 8-methyl-3-hydroxy-decanoyl-ACP → H2O + 8-methyl-trans-dec-2-enoyl-ACP | cytosol | - | 393127.9.peg.2491 | -
EAR8M10: 8mtdec2eACP[c][e]:nad[c]P+ oxidoreductase (A-specific) | H+ + NADPH + 8-methyl-trans-dec-2-enoyl-ACP → NADP+ + 8-methyl-decanoyl-ACP | cytosol | - | 393127.9.peg.1701 | -
3OAS8M10: 8-methyl-decanoyl-ACPmalonyl-[acyl-carrier-protein] C-acyltransferase (decarboxylating) | H+ + Malonyl-[acyl-carrier protein] + 8-methyl-decanoyl-ACP → acyl carrier protein + CO2 + 10-methyl-3-oxo-dodecanoyl-ACP | cytosol | - | 393127.9.peg.2227 and 393127.9.peg.2226 | -
3OAR10M12: 10-methyl-3-oxo-dodecanoyl-ACPNADP+ oxidoreductase | H+ + NADPH + 10-methyl-3-oxo-dodecanoyl-ACP ⇌ NADP+ + 10-methyl-3-hydroxy-dodecanoyl-ACP | cytosol | - | 393127.9.peg.1400 or 393127.9.peg.1824 or 393127.9.peg.358 | -
3HAD10M12: 10-methyl-3-hydroxy-dodecanoyl-ACP hydro-lyase | 10-methyl-3-hydroxy-dodecanoyl-ACP → H2O + 10-methyl-trans-dodec-2-enoyl-ACP | cytosol | - | 393127.9.peg.2491 | -
EAR10M12: 10mtddec2eACP[c][e]:nad[c]P+ oxidoreductase (A-specific) | H+ + NADPH + 10-methyl-trans-dodec-2-enoyl-ACP → NADP+ + 10-methyl-dodecanoyl-ACP | cytosol | - | 393127.9.peg.1701 | -
3OAS10M12: 10-methyl-dodecanoyl-ACPmalonyl-[acyl-carrier-protein] C-acyltransferase (decarboxylating) | H+ + Malonyl-[acyl-carrier protein] + 10-methyl-dodecanoyl-ACP → acyl carrier protein + CO2 + 12-methyl-3-oxo-tetra-decanoyl-ACP | cytosol | - | 393127.9.peg.2227 and 393127.9.peg.2226 | -
3OAR12M14: 12-methyl-3-oxo-tetra-decanoyl-ACPNADP+ oxidoreductase | H+ + NADPH + 12-methyl-3-oxo-tetra-decanoyl-ACP ⇌ NADP+ + 12-methyl-3-hydroxy-tetra-decanoyl-ACP | cytosol | - | 393127.9.peg.1400 or 393127.9.peg.1824 or 393127.9.peg.358 | -
3HAD12M14: 12-methyl-3-hydroxy-tetra-decanoyl-ACP hydro-lyase | 12-methyl-3-hydroxy-tetra-decanoyl-ACP → H2O + 12-methyl-trans-tetra-dec-2-enoyl-ACP | cytosol | - | 393127.9.peg.2491 | -
EAR12M14: 12mtmrs2eACP[c][e]:nad[c]P+ oxidoreductase (A-specific) | H+ + NADPH + 12-methyl-trans-tetra-dec-2-enoyl-ACP → NADP+ + 12-methyl-tetra-decanoyl-ACP | cytosol | - | 393127.9.peg.1701 | -
3OAS12M14: 12-methyl-tetra-decanoyl-ACPmalonyl-[acyl-carrier-protein] C-acyltransferase (decarboxylating) | H+ + Malonyl-[acyl-carrier protein] + 12-methyl-tetra-decanoyl-ACP → acyl carrier protein + CO2 + 14-methyl-3-oxo-hexa-decanoyl-ACP | cytosol | - | 393127.9.peg.2227 and 393127.9.peg.2226 | -
3OAR14M16: 14-methyl-3-oxo-hexa-decanoyl-ACPNADP+ oxidoreductase | H+ + NADPH + 14-methyl-3-oxo-hexa-decanoyl-ACP ⇌ NADP+ + 14-methyl-3-hydroxy-hexa-decanoyl-ACP | cytosol | - | 393127.9.peg.1400 or 393127.9.peg.1824 or 393127.9.peg.358 | -
3HAD14M16: 14-methyl-3-hydroxy-hexa-decanoyl-ACP hydro-lyase | 14-methyl-3-hydroxy-hexa-decanoyl-ACP → H2O + 14-methyl-trans-hexa-dec-2-enoyl-ACP | cytosol | - | 393127.9.peg.2491 | -
EAR14M16: 14mtpalm2eACP[c][e]:nad[c]P+ oxidoreductase (A-specific) | H+ + NADPH + 14-methyl-trans-hexa-dec-2-enoyl-ACP → NADP+ + 14-methyl-hexa-decanoyl-ACP | cytosol | - | 393127.9.peg.1701 | -
EAR14M16x: 14-methyl-trans-hexa-dec-2-enoyl-ACPNAD+ oxidoreductase (A-specific) | H+ + 14-methyl-trans-hexa-dec-2-enoyl-ACP + NADH → NAD+ + 14-methyl-hexa-decanoyl-ACP | cytosol | - | 393127.9.peg.980 | -
EAR12M14x: 12-methyl-trans-tetra-dec-2-enoyl-ACPNAD+ oxidoreductase (A-specific) | H+ + 12-methyl-trans-tetra-dec-2-enoyl-ACP + NADH → 12-methyl-tetra-decanoyl-ACP + NAD+ | cytosol | - | 393127.9.peg.980 | -
EAR10M12x: 10-methyl-trans-dodec-2-enoyl-ACPNAD+ oxidoreductase (A-specific) | H+ + 10-methyl-trans-dodec-2-enoyl-ACP + NADH → 10-methyl-dodecanoyl-ACP + NAD+ | cytosol | - | 393127.9.peg.980 | -
EAR8M10x: 8-methyl-trans-dec-2-enoyl-ACPNAD+ oxidoreductase (A-specific) | H+ + 8-methyl-trans-dec-2-enoyl-ACP + NADH → 8-methyl-decanoyl-ACP + NAD+ | cytosol | - | 393127.9.peg.980 | -
EAR6M8x: 6-methyl-trans-oct-2-enoyl-ACPNAD+ oxidoreductase (A-specific) | H+ + 6-methyl-trans-oct-2-enoyl-ACP + NADH → 6-methyl-octanoyl-ACP + NAD+ | cytosol | - | 393127.9.peg.980 | -
EAR4M6x: 4-methyl-trans-hex-2-enoyl-ACPNAD+ oxidoreductase (A-specific) | H+ + 4-methyl-trans-hex-2-enoyl-ACP + NADH → 4-methyl-hexanoyl-ACP + NAD+ | cytosol | - | 393127.9.peg.980 | -
KAS14: beta-ketoacyl-ACP synthase | H+ + Malonyl-[acyl-carrier protein] + Acetyl-ACP → acyl carrier protein + CO2 + Acetoacetyl-ACP | cytosol | 2.3.1.-, 2.3.1.179, 2.3.1.180 | 393127.9.peg.2227 and 393127.9.peg.2226 | -
3OAR40: 3-oxoacyl-[acyl-carrier-protein] reductase (n-C4:0) | H+ + NADPH + Acetoacetyl-ACP ⇌ NADP+ + (3R)-3-Hydroxyacyl-[acyl-carrier protein] | cytosol | 1.1.1.100 | 393127.9.peg.1400 or 393127.9.peg.1824 or 393127.9.peg.358 | -
3HAD40: 3-hydroxyacyl-[acyl-carrier-protein] dehydratase (n-C4:0) | (3R)-3-Hydroxyacyl-[acyl-carrier protein] → H2O + But-2-enoyl-[acyl-carrier protein] | cytosol | 4.2.1.58 | 393127.9.peg.2491 | -
EAR40x: enoyl-[acyl-carrier-protein] reductase (NADH) (n-C4:0) | H+ + But-2-enoyl-[acyl-carrier protein] + NADH → Butyryl-ACP (n-C4:0ACP) + NAD+ | cytosol | 2.3.1.- | 393127.9.peg.980 | -
3OAS60: 3-oxoacyl-[acyl-carrier-protein] synthase (n-C6:0) | H+ + Malonyl-[acyl-carrier protein] + Butyryl-ACP (n-C4:0ACP) → acyl carrier protein + CO2 + 3-Oxohexanoyl-[acyl-carrier protein] | cytosol | 2.3.1.86 | 393127.9.peg.2227 and 393127.9.peg.2226 | -
3OAR60: 3-oxoacyl-[acyl-carrier-protein] reductase (n-C6:0) | H+ + NADPH + 3-Oxohexanoyl-[acyl-carrier protein] ⇌ NADP+ + (R)-3-Hydroxyhexanoyl-[acyl-carrier protein] | cytosol | 1.1.1.100, 2.3.1.-, 2.3.1.85 | 393127.9.peg.1400 or 393127.9.peg.1824 or 393127.9.peg.358 | -
3HAD60: 3-hydroxyacyl-[acyl-carrier-protein] dehydratase (n-C6:0) | (R)-3-Hydroxyhexanoyl-[acyl-carrier protein] → H2O + trans-Hex-2-enoyl-[acyl-carrier protein] | cytosol | 2.3.1.-, 2.3.1.85, 2.3.1.86 | 393127.9.peg.2491 | -
EAR60x: enoyl-[acyl-carrier-protein] reductase (NADH) (n-C6:0) | H+ + trans-Hex-2-enoyl-[acyl-carrier protein] + NADH → Hexanoyl-ACP (n-C6:0ACP) + NAD+ | cytosol | 2.3.1.- | 393127.9.peg.980 | -
3OAS80: 3-oxoacyl-[acyl-carrier-protein] synthase (n-C8:0) | H+ + Malonyl-[acyl-carrier protein] + Hexanoyl-ACP (n-C6:0ACP) → acyl carrier protein + CO2 + 3-Oxooctanoyl-[acyl-carrier protein] | cytosol | 2.3.1.86 | 393127.9.peg.2227 and 393127.9.peg.2226 | -
3OAR80: 3-oxoacyl-[acyl-carrier-protein] reductase (n-C8:0) | H+ + NADPH + 3-Oxooctanoyl-[acyl-carrier protein] ⇌ NADP+ + (R)-3-Hydroxyoctanoyl-[acyl-carrier protein] | cytosol | 1.1.1.100, 2.3.1.-, 2.3.1.85 | 393127.9.peg.1400 or 393127.9.peg.1824 or 393127.9.peg.358 | -
3HAD80: 3-hydroxyacyl-[acyl-carrier-protein] dehydratase (n-C8:0) | (R)-3-Hydroxyoctanoyl-[acyl-carrier protein] → H2O + trans-Oct-2-enoyl-[acyl-carrier protein] | cytosol | 2.3.1.-, 2.3.1.85, 2.3.1.86 | 393127.9.peg.2491 | -
EAR80x: enoyl-[acyl-carrier-protein] reductase (NADH) (n-C8:0) | H+ + trans-Oct-2-enoyl-[acyl-carrier protein] + NADH → Octanoyl-ACP (n-C8:0ACP) + NAD+ | cytosol | 2.3.1.- | 393127.9.peg.980 | -
3OAS100: 3-oxoacyl-[acyl-carrier-protein] synthase (n-C10:0) | H+ + Malonyl-[acyl-carrier protein] + Octanoyl-ACP (n-C8:0ACP) → acyl carrier protein + CO2 + 3-Oxodecanoyl-[acyl-carrier protein] | cytosol | 2.3.1.86 | 393127.9.peg.2227 and 393127.9.peg.2226 | -
3OAR100: 3-oxoacyl-[acyl-carrier-protein] reductase (n-C10:0) | H+ + NADPH + 3-Oxodecanoyl-[acyl-carrier protein] ⇌ NADP+ + (R)-3-Hydroxydecanoyl-[acyl-carrier protein] | cytosol | 1.1.1.100, 2.3.1.-, 2.3.1.85 | 393127.9.peg.1400 or 393127.9.peg.1824 or 393127.9.peg.358 | -
3HAD100: 3-hydroxyacyl-[acyl-carrier-protein] dehydratase (n-C10:0) | (R)-3-Hydroxydecanoyl-[acyl-carrier protein] → H2O + trans-Dec-2-enoyl-[acyl-carrier protein] | cytosol | 2.3.1.-, 2.3.1.85, 2.3.1.86 | 393127.9.peg.2491 | -
EAR100x: enoyl-[acyl-carrier-protein] reductase (NADH) (n-C10:0) | H+ + trans-Dec-2-enoyl-[acyl-carrier protein] + NADH → Decanoyl-ACP (n-C10:0ACP) + NAD+ | cytosol | 2.3.1.- | 393127.9.peg.980 | -
3OAS120: 3-oxoacyl-[acyl-carrier-protein] synthase (n-C12:0) | H+ + Malonyl-[acyl-carrier protein] + Decanoyl-ACP (n-C10:0ACP) → acyl carrier protein + CO2 + 3-Oxododecanoyl-[acyl-carrier protein] | cytosol | 2.3.1.86 | 393127.9.peg.2227 and 393127.9.peg.2226 | -
3OAR120: 3-oxoacyl-[acyl-carrier-protein] reductase (n-C12:0) | H+ + NADPH + 3-Oxododecanoyl-[acyl-carrier protein] ⇌ NADP+ + (R)-3-Hydroxydodecanoyl-[acyl-carrier protein] | cytosol | 1.1.1.100, 2.3.1.-, 2.3.1.85 | 393127.9.peg.1400 or 393127.9.peg.1824 or 393127.9.peg.358 | -
3HAD120: 3-hydroxyacyl-[acyl-carrier-protein] dehydratase (n-C12:0) | (R)-3-Hydroxydodecanoyl-[acyl-carrier protein] → H2O + trans-Dodec-2-enoyl-[acyl-carrier protein] | cytosol | 2.3.1.-, 2.3.1.85, 2.3.1.86 | 393127.9.peg.2491 | -
EAR120x: enoyl-[acyl-carrier-protein] reductase (NADH) (n-C12:0) | H+ + trans-Dodec-2-enoyl-[acyl-carrier protein] + NADH → Dodecanoyl-ACP (n-C12:0ACP) + NAD+ | cytosol | 2.3.1.- | 393127.9.peg.980 | -
EAR120y: enoyl-[acyl-carrier-protein] reductase (NADPH) (n-C12:0) | H+ + NADPH + trans-Dodec-2-enoyl-[acyl-carrier protein] → NADP+ + Dodecanoyl-ACP (n-C12:0ACP) | cytosol | 2.3.1.86 | 393127.9.peg.1701 | -
EAR100y: enoyl-[acyl-carrier-protein] reductase (NADPH) (n-C10:0) | H+ + NADPH + trans-Dec-2-enoyl-[acyl-carrier protein] → NADP+ + Decanoyl-ACP (n-C10:0ACP) | cytosol | 2.3.1.86 | 393127.9.peg.1701 | -
EAR80y: enoyl-[acyl-carrier-protein] reductase (NADPH) (n-C8:0) | H+ + NADPH + trans-Oct-2-enoyl-[acyl-carrier protein] → NADP+ + Octanoyl-ACP (n-C8:0ACP) | cytosol | 2.3.1.86 | 393127.9.peg.1701 | -
EAR60y: enoyl-[acyl-carrier-protein] reductase (NADPH) (n-C6:0) | H+ + NADPH + trans-Hex-2-enoyl-[acyl-carrier protein] → NADP+ + Hexanoyl-ACP (n-C6:0ACP) | cytosol | 2.3.1.86 | 393127.9.peg.1701 | -
EAR40y: enoyl-[acyl-carrier-protein] reductase (NADPH) (n-C4:0) | H+ + NADPH + But-2-enoyl-[acyl-carrier protein] → NADP+ + Butyryl-ACP (n-C4:0ACP) | cytosol | 2.3.1.86 | 393127.9.peg.1701 | -